One subsystem of EMBL GEMs Blautia hydrogenotrophica DSM 10507, a genome-scale metabolic model of Blautia hydrogenotrophica DSM 10507: 9 reactions and 20 genes.
The model file names no subsystems; reactions are grouped by the subsystem or pathway that their identifiers have in BiGG, VMH, KEGG or MetaCyc, so a group may be only a fragment of its pathway.

- L-Alanine + Glyoxylate <=> Glycine + Pyruvate in the cytosol. Alanine glyoxylate aminotransferase  irreversible (EC 2.6.1.44), encoded by phnW [WP_005950167_1].
- L-Serine + 5,6,7,8-Tetrahydrofolate <=> Glycine + H2O + 5,10-Methylenetetrahydrofolate in the cytosol. Glycine hydroxymethyltransferase, reversible (EC 2.1.2.1), encoded by BLHYD_RS00415 [WP_005946694_1] or glyA [WP_005949266_1] or BLHYD_RS04940 [WP_005949495_1].
- ATP + (R)-Glycerate => D-Glycerate 2-phosphate + ADP + H+ in the cytosol. Glycerate kinase (EC 2.7.1.31), encoded by BLHYD_RS01815 [WP_005947019_1] or BLHYD_RS01175 [WP_040350481_1].
- 3-Phospho-D-glycerate + Nicotinamide adenine dinucleotide => 3-Phosphohydroxypyruvate + H+ + Nicotinamide adenine dinucleotide - reduced in the cytosol. Phosphoglycerate dehydrogenase (EC 1.1.1.95), encoded by BLHYD_RS05745 [WP_005944593_1] or BLHYD_RS09330 [WP_005946159_1] or BLHYD_RS03510 [WP_005949597_1] or WP_005951751.1 or BLHYD_RS17055 [WP_005952319_1].
- 3-Phosphohydroxypyruvate + L-Glutamate => 2-Oxoglutarate + O-Phospho-L-serine in the cytosol. Phosphoserine transaminase (EC 2.6.1.52), encoded by serC [WP_005946160_1] or BLHYD_RS14850 [WP_005951050_1].
- H2O + O-Phospho-L-serine => Phosphate + L-Serine in the cytosol. Phosphoserine phosphatase (L-serine) (EC 3.1.3.3), encoded by BLHYD_RS07310 [WP_005945096_1].
- L-Serine => Ammonium + Pyruvate in the cytosol. L-serine deaminase (EC 4.3.1.19), encoded by ilvA [WP_005945202_1] or (sdaAB [WP_005947768_1] and sdaAA [WP_040350471_1]).
- D-Serine => Ammonium + Pyruvate in the cytosol. D-serine deaminase (EC 4.3.1.18), encoded by BLHYD_RS00665 [WP_005947737_1].
- Nicotinamide adenine dinucleotide + L-Threonine => L-2-Amino-3-oxobutanoate + H+ + Nicotinamide adenine dinucleotide - reduced in the cytosol. L-threonine dehydrogenase (EC 1.1.1.103), encoded by BLHYD_RS17045 [WP_005952315_1] or BLHYD_RS15620 [WP_040350989_1].

Subsystem: Glycine and Serine Metabolism